Cardiolipin Biosynthesis CL(i-14:0/16:0/i-22:0/i-22:0) (SMP0235885, PW237630)

Organism: Homo sapiens
Category: Metabolite Pathway / Metabolic

Summary:
Cardiolipin (CL) is an important component of the inner mitochondrial membrane where it constitutes about 20% of the total lipid composition. It is essential for the optimal function of numerous enzymes that are involved in mitochondrial energy metabolism (Wikipedia). Cardiolipin biosynthesis occurs mainly in the mitochondria, but there also exists an alternative synthesis route for CDP-diacylglycerol that takes place in the endoplasmic reticulum. This second route may supplement this pathway. All membrane-localized enzymes are coloured dark green in the image. First, dihydroxyacetone phosphate (or glycerone phosphate) from glycolysis is used by the cytosolic enzyme glycerol-3-phosphate dehydrogenase [NAD(+)] to synthesize sn-glycerol 3-phosphate. Second, the mitochondrial outer membrane enzyme glycerol-3-phosphate acyltransferase esterifies an acyl-group to the sn-1 position of sn-glycerol 3-phosphate to form 1-acyl-sn-glycerol 3-phosphate (lysophosphatidic acid or LPA). Third, the enzyme 1-acyl-sn-glycerol-3-phosphate acyltransferase converts LPA into phosphatidic acid (PA or 1,2-diacyl-sn-glycerol 3-phosphate) by esterifying an acyl-group to the sn-2 position of the glycerol backbone. PA is then transferred to the inner mitochondrial membrane to continue cardiolipin synthesis. Fourth, magnesium-dependent phosphatidate cytidylyltransferase catalyzes the conversion of PA into CDP-diacylglycerol. Fifth, CDP-diacylglycerol--glycerol-3-phosphate 3-phosphatidyltransferase synthesizes phosphatidylglycerophosphate (PGP). Sixth, phosphatidylglycerophosphatase and protein-tyrosine phosphatase dephosphorylates PGP to form phosphatidylglycerol (PG). Last, cardiolipin synthase catalyzes the synthesis of cardiolipin by transferring a phosphatidyl group from a second CDP-diacylglycerol to PG. It requires a divalent metal cation cofactor.

Reactions among these elements:
1. Dihydroxyacetone phosphate + NADH => Glycerol 3-phosphate + NAD; catalyst: Glycerol-3-phosphate dehydrogenase [NAD(+)], cytoplasmic (GPD1)
2. Isotetradecanoyl-CoA + Glycerol 3-phosphate => Coenzyme A + LysoPA(i-14:0/0:0); catalyst: Glycerol-3-phosphate acyltransferase (GPAM)

Proteins:
Glycerol-3-phosphate dehydrogenase [NAD(+)], cytoplasmic (GPD1, P21695); 1-Acyl-sn-glycerol-3-phosphate acyltransferase epsilon (AGPAT5, Q9NUQ2); Phosphatidate cytidylyltransferase 2 (CDS2, O95674); CDP-diacylglycerol--glycerol-3-phosphate 3-phosphatidyltransferase, mitochondrial (PGS1, Q32NB8); Phosphatidylglycerophosphatase and protein-tyrosine phosphatase 1 (PTPMT1, Q8WUK0); Cardiolipin synthase (CRLS1, Q9UJA2); Glycerol-3-phosphate acyltransferase

Genes in the diagram:
GPAM

Metabolites:
CDP-DG(i-22:0/i-22:0); Coenzyme A; Cytidine monophosphate; Cytidine triphosphate; Dihydroxyacetone phosphate; Glycerol 3-phosphate; Hydrogen Ion; Isotetradecanoyl-CoA; LysoPA(i-14:0/0:0); NAD; NADH; PG(16:0/16:0); Phosphate; Pyrophosphate; Water

References:
PMID 16678169, PMID 21173190, PMID 22409430, PMID 18238778, PMID 16460752, PMID 24549054, PMID 7772607, PMID 14702039, PMID 17974005